Biosynthesis of amino acids - Bulleidia sp. zg-1006
KEGG pathway bull01230
Organism: Bulleidia sp. zg-1006 (Prokaryotes > Bacteria > other Bacillota > Bulleidia)
Projected from a reference pathway through KEGG orthologs, so not all of it need apply to this organism.
Class: Pathway map

Glycolysis, core module involving three-carbon compounds (module M00002, complete in this genome):
1. Glycerone phosphate <=> D-Glyceraldehyde 3-phosphate. D-Glyceraldehyde 3-phosphate <=> Glycerone phosphate (R01015, EC 5.3.1.1). Catalysed by triosephosphate isomerase (TIM): JOS54_00860.
2. D-Glyceraldehyde 3-phosphate <=> 3-Phospho-D-glyceroyl phosphate. D-Glyceraldehyde 3-phosphate + Orthophosphate + NAD+ <=> 3-Phospho-D-glyceroyl phosphate + NADH + H+ (R01061, EC 1.2.1.12). Catalysed by glyceraldehyde 3-phosphate dehydrogenase (phosphorylating): gap (JOS54_00260).
3. 3-Phospho-D-glyceroyl phosphate <=> 3-Phospho-D-glycerate. ATP + 3-Phospho-D-glycerate <=> ADP + 3-Phospho-D-glyceroyl phosphate (R01512, EC 2.7.2.3). Catalysed by phosphoglycerate kinase: JOS54_00855.
4. 3-Phospho-D-glycerate <=> 2-Phospho-D-glycerate. 2-Phospho-D-glycerate <=> 3-Phospho-D-glycerate (R01518, EC 5.4.2.11). Catalysed by 2,3-bisphosphoglycerate-dependent phosphoglycerate mutase: gpmA (JOS54_00695).
5. 2-Phospho-D-glycerate <=> Phosphoenolpyruvate. 2-Phospho-D-glycerate <=> Phosphoenolpyruvate + H2O (R00658, EC 4.2.1.11). Catalysed by enolase 1/2/3: eno (JOS54_00865).
6. Phosphoenolpyruvate => Pyruvate. ATP + Pyruvate <=> ADP + Phosphoenolpyruvate (R00200, EC 2.7.1.40). Catalysed by pyruvate kinase: pyk (JOS54_02330).

Cysteine biosynthesis, serine => cysteine (module M00021, complete in this genome):
1. L-Serine => O-Acetyl-L-serine. L-Serine + Acetyl-CoA <=> O-Acetyl-L-serine + CoA (R00586, EC 2.3.1.30). Catalysed by serine O-acetyltransferase: JOS54_07105.
2. O-Acetyl-L-serine + Hydrogen sulfide => L-Cysteine. O-Acetyl-L-serine + Hydrogen sulfide <=> L-Cysteine + Acetate (R00897, EC 2.5.1.47). Catalysed by cysteine synthase: cysK (JOS54_07110).

Shikimate pathway, phosphoenolpyruvate + erythrose-4P => chorismate (module M00022, partly present):
1. Phosphoenolpyruvate + D-Erythrose 4-phosphate => 2-Dehydro-3-deoxy-D-arabino-heptonate 7-phosphate. Phosphoenolpyruvate + D-Erythrose 4-phosphate + H2O <=> 2-Dehydro-3-deoxy-D-arabino-heptonate 7-phosphate + Orthophosphate (R01826, EC 2.5.1.54). Catalysed by 3-deoxy-7-phosphoheptulonate synthase: aroF (JOS54_05335).
2. 2-Dehydro-3-deoxy-D-arabino-heptonate 7-phosphate => 3-Dehydroquinate. 2-Dehydro-3-deoxy-D-arabino-heptonate 7-phosphate <=> 3-Dehydroquinate + Orthophosphate (R03083, EC 4.2.3.4). Catalysed by 3-dehydroquinate synthase: aroB (JOS54_05350).
3. 3-Dehydroquinate => 3-Dehydroshikimate. 3-Dehydroquinate <=> 3-Dehydroshikimate + H2O (R03084, EC 4.2.1.10). Catalysed by 3-dehydroquinate dehydratase II: aroQ (JOS54_05325).
4. 3-Dehydroshikimate => Shikimate. Reaction R02413. No gene is listed for this step.
5. Shikimate => Shikimate 3-phosphate. Reaction R02412. No gene is listed for this step.
6. Shikimate 3-phosphate => 5-O-(1-Carboxyvinyl)-3-phosphoshikimate. Phosphoenolpyruvate + Shikimate 3-phosphate <=> Orthophosphate + 5-O-(1-Carboxyvinyl)-3-phosphoshikimate (R03460, EC 2.5.1.19). Catalysed by 3-phosphoshikimate 1-carboxyvinyltransferase: aroA (JOS54_05330).
7. 5-O-(1-Carboxyvinyl)-3-phosphoshikimate => Chorismate. 5-O-(1-Carboxyvinyl)-3-phosphoshikimate <=> Chorismate + Orthophosphate (R01714, EC 4.2.3.5). Catalysed by chorismate synthase: aroC (JOS54_05345).

Pentose phosphate pathway, non-oxidative phase, fructose-6P => ribose-5P (module M00007, partly present):
1. D-Fructose 6-phosphate + D-Glyceraldehyde 3-phosphate <=> D-Erythrose 4-phosphate + D-Xylulose 5-phosphate (R01067, EC 2.2.1.1). Catalysed by transketolase: JOS54_07000, JOS54_07005.
2. D-Erythrose 4-phosphate + D-Fructose 6-phosphate <=> Sedoheptulose 7-phosphate + D-Glyceraldehyde 3-phosphate. Reaction R08575. No gene is listed for this step.
3. Sedoheptulose 7-phosphate + D-Glyceraldehyde 3-phosphate <=> D-Ribose 5-phosphate + D-Xylulose 5-phosphate (R01641, EC 2.2.1.1). Catalysed by transketolase: JOS54_07000, JOS54_07005.
4. D-Xylulose 5-phosphate <=> D-Ribulose 5-phosphate. D-Ribulose 5-phosphate <=> D-Xylulose 5-phosphate (R01529, EC 5.1.3.1). Catalysed by ribulose-phosphate 3-epimerase: rpe (JOS54_04270), JOS54_05230.
5. D-Ribulose 5-phosphate <=> D-Ribose 5-phosphate. D-Ribose 5-phosphate <=> D-Ribulose 5-phosphate (R01056, EC 5.3.1.6). Catalysed by ribose 5-phosphate isomerase B: rpiB (JOS54_00915).

Formaldehyde assimilation, ribulose monophosphate pathway (module M00345, partly present):
1. D-Ribulose 5-phosphate + Formaldehyde <=> D-arabino-Hex-3-ulose 6-phosphate. Reaction R05338. No gene is listed for this step.
2. D-arabino-Hex-3-ulose 6-phosphate <=> D-Fructose 6-phosphate. Reaction R05339. No gene is listed for this step.
3. D-Fructose 6-phosphate <=> D-Fructose 1,6-bisphosphate. ATP + D-Fructose 6-phosphate <=> ADP + D-Fructose 1,6-bisphosphate (R00756, EC 2.7.1.11). Catalysed by 6-phosphofructokinase 1: pfkA (JOS54_02325).
4. D-Fructose 1,6-bisphosphate <=> D-Glyceraldehyde 3-phosphate. D-Fructose 1,6-bisphosphate <=> Glycerone phosphate + D-Glyceraldehyde 3-phosphate (R01068, EC 4.1.2.13). Catalysed by fructose-bisphosphate aldolase, class I: JOS54_02765; fructose-bisphosphate aldolase, class II: fba (JOS54_01365).

Further reactions:
  N-Succinyl-LL-2,6-diaminoheptanedioate => LL-2,6-Diaminoheptanedioate. N-Succinyl-LL-2,6-diaminoheptanedioate + H2O <=> Succinate + LL-2,6-Diaminoheptanedioate (R02734, EC 3.5.1.18). Catalysed by succinyl-diaminopimelate desuccinylase: JOS54_00640, JOS54_05215, JOS54_06805.
  L-Methionine => S-Adenosyl-L-methionine. Orthophosphate + Diphosphate + S-Adenosyl-L-methionine <=> ATP + L-Methionine + H2O (R00177, EC 2.5.1.6). Catalysed by S-adenosylmethionine synthetase: JOS54_05510.
  S-Adenosyl-L-homocysteine => S-Ribosyl-L-homocysteine. S-Adenosyl-L-homocysteine + H2O <=> S-Ribosyl-L-homocysteine + Adenine (R00194, EC 3.2.2.9). Catalysed by adenosylhomocysteine nucleosidase: JOS54_06755.
  Carbamoyl phosphate + L-Ornithine => L-Citrulline. Carbamoyl phosphate + L-Ornithine <=> Orthophosphate + L-Citrulline (R01398, EC 2.1.3.3). Catalysed by ornithine carbamoyltransferase: argF (JOS54_01840).
  Chorismate <=> Prephenate (R01715, EC 5.4.99.5). Catalysed by chorismate mutase: JOS54_07430.
  D-Ribose 5-phosphate => 5-Phospho-alpha-D-ribose 1-diphosphate. ATP + D-Ribose 5-phosphate <=> AMP + 5-Phospho-alpha-D-ribose 1-diphosphate (R01049, EC 2.7.6.1). Catalysed by ribose-phosphate pyrophosphokinase: JOS54_00190.
  L-Aspartate => L-Asparagine. ATP + L-Aspartate + Ammonia <=> AMP + Diphosphate + L-Asparagine (R00483, EC 6.3.1.1). Catalysed by aspartate--ammonia ligase: JOS54_07445.
  L-Glutamine => L-Glutamate. 2 L-Glutamate + NADP+ <=> L-Glutamine + 2-Oxoglutarate + NADPH + H+ (R00114, EC 1.4.1.13). Catalysed by glutamate synthase (NADPH) small chain: JOS54_01565.
  L-Threonine <=> Glycine. L-Threonine <=> Glycine + Acetaldehyde (R00751, EC 4.1.2.48). Catalysed by threonine aldolase: JOS54_01410.
  L-Serine => Pyruvate. L-Serine <=> Pyruvate + Ammonia (R00220, EC 4.3.1.17). Catalysed by L-serine dehydratase: JOS54_03345.
  O-Phospho-L-serine => L-Cysteine. O-Phospho-L-serine + Hydrogen sulfide <=> L-Cysteine + Orthophosphate (R07274, EC 2.5.1.47). Catalysed by cysteine synthase: cysK.

Modules complete in this genome:
  Cysteine biosynthesis, serine => cysteine (M00021)
  Glycolysis, core module involving three-carbon compounds (M00002)
  PRPP biosynthesis, ribose-5P => PRPP (M00005)
